Pathway: Biosynthesis of secondary metabolites - Thermosynechococcus sichuanensis (part 1 of 2)
KEGG pathway tsq01110
Organism: Thermosynechococcus sichuanensis (Prokaryotes > Bacteria > Cyanobacteriota > Thermosynechococcus)
The steps and any description are KEGG's general ones. This genome's genes are matched to them by orthology.
Only part of this genome's gene assignments is listed here.
Class: Pathway map

Valine/isoleucine biosynthesis, pyruvate => valine / 2-oxobutanoate => isoleucine (module M00019, complete in this genome):
Step 1: Pyruvate <=> (S)-2-Acetolactate. (S)-2-Acetolactate + CO2 <=> 2 Pyruvate (R00226, EC 2.2.1.6). Catalysed by acetolactate synthase I/II/III large subunit: D3A95_10945, ilvB (D3A95_12225); acetolactate synthase I/III small subunit: ilvN (D3A95_04075).
Step 2: (S)-2-Acetolactate <=> 3-Hydroxy-3-methyl-2-oxobutanoic acid (R05071, EC 1.1.1.86). Catalysed by ketol-acid reductoisomerase: ilvC (D3A95_07660).
Step 3: 3-Hydroxy-3-methyl-2-oxobutanoic acid <=> (R)-2,3-Dihydroxy-3-methylbutanoate. (R)-2,3-Dihydroxy-3-methylbutanoate + NADP+ <=> 3-Hydroxy-3-methyl-2-oxobutanoic acid + NADPH + H+ (R04440, EC 1.1.1.86). Catalysed by ketol-acid reductoisomerase: ilvC.
* Alternative to steps 2-3: (S)-2-Acetolactate => (R)-2,3-Dihydroxy-3-methylbutanoate. (R)-2,3-Dihydroxy-3-methylbutanoate + NADP+ <=> (S)-2-Acetolactate + NADPH + H+ (R04439, EC 1.1.1.86). Catalysed by ketol-acid reductoisomerase: ilvC.
Step 4: (R)-2,3-Dihydroxy-3-methylbutanoate <=> 3-Methyl-2-oxobutanoic acid. (R)-2,3-Dihydroxy-3-methylbutanoate <=> 3-Methyl-2-oxobutanoic acid + H2O (R04441, EC 4.2.1.9). Catalysed by dihydroxy-acid dehydratase: ilvD (D3A95_00595).
Step 5: 3-Methyl-2-oxobutanoic acid <=> L-Valine. Reaction R01214.
Step 6: New starting compound: 2-Oxobutanoate <=> (S)-2-Aceto-2-hydroxybutanoate. Pyruvate + 2-Oxobutanoate <=> (S)-2-Aceto-2-hydroxybutanoate + CO2 (R08648, EC 2.2.1.6). Catalysed by acetolactate synthase I/II/III large subunit: D3A95_10945, ilvB; acetolactate synthase I/III small subunit: ilvN.
Step 7: (S)-2-Aceto-2-hydroxybutanoate <=> (R)-3-Hydroxy-3-methyl-2-oxopentanoate (R05069, EC 1.1.1.86). Catalysed by ketol-acid reductoisomerase: ilvC.
Step 8: (R)-3-Hydroxy-3-methyl-2-oxopentanoate <=> (R)-2,3-Dihydroxy-3-methylpentanoate. (R)-2,3-Dihydroxy-3-methylpentanoate + NADP+ <=> (R)-3-Hydroxy-3-methyl-2-oxopentanoate + NADPH + H+ (R05068, EC 1.1.1.86). Catalysed by ketol-acid reductoisomerase: ilvC.
Step 9: (R)-2,3-Dihydroxy-3-methylpentanoate <=> (S)-3-Methyl-2-oxopentanoic acid. (R)-2,3-Dihydroxy-3-methylpentanoate <=> (S)-3-Methyl-2-oxopentanoic acid + H2O (R05070, EC 4.2.1.9). Catalysed by dihydroxy-acid dehydratase: ilvD.
Step 10: (S)-3-Methyl-2-oxopentanoic acid <=> L-Isoleucine. Reaction R02199.

Heme biosynthesis, plants and bacteria, glutamate => heme (module M00121, complete in this genome):
Step 1: L-Glutamate <=> L-Glutamyl-tRNA(Glu). Reaction R05578.
Step 2: L-Glutamyl-tRNA(Glu) <=> (S)-4-Amino-5-oxopentanoate. Reaction R04109.
Step 3: (S)-4-Amino-5-oxopentanoate <=> 5-Aminolevulinate. 5-Aminolevulinate <=> (S)-4-Amino-5-oxopentanoate (R02272, EC 5.4.3.8). Catalysed by glutamate-1-semialdehyde 2,1-aminomutase: hemL (D3A95_08515).
Step 4: 5-Aminolevulinate <=> Porphobilinogen. 2 5-Aminolevulinate <=> Porphobilinogen + 2 H2O (R00036, EC 4.2.1.24). Catalysed by porphobilinogen synthase: hemB (D3A95_06630).
Step 5: Porphobilinogen <=> Hydroxymethylbilane. 4 Porphobilinogen + H2O <=> Hydroxymethylbilane + 4 Ammonia (R00084, EC 2.5.1.61). Catalysed by hydroxymethylbilane synthase: hemC (D3A95_02985).
Step 6: Hydroxymethylbilane <=> Uroporphyrinogen III. Hydroxymethylbilane <=> Uroporphyrinogen III + H2O (R03165, EC 4.2.1.75). Catalysed by uroporphyrinogen III methyltransferase / synthase: cobA (D3A95_07145).
Step 7: Uroporphyrinogen III <=> Coproporphyrinogen III. Reaction R03197.
Step 8: Coproporphyrinogen III <=> Protoporphyrinogen IX. Coproporphyrinogen III + Oxygen <=> Protoporphyrinogen IX + 2 CO2 + 2 H2O (R03220, EC 1.3.3.3). Catalysed by coproporphyrinogen III oxidase: hemF (D3A95_01755). Alternatively: Coproporphyrinogen III + 2 S-Adenosyl-L-methionine <=> Protoporphyrinogen IX + 2 CO2 + 2 L-Methionine + 2 5'-Deoxyadenosine (R06895, EC 1.3.98.3). Catalysed by oxygen-independent coproporphyrinogen III oxidase: hemN (D3A95_10065).
Step 9: Protoporphyrinogen IX <=> Protoporphyrin. Protoporphyrinogen IX + 3 Oxygen <=> Protoporphyrin + 3 Hydrogen peroxide (R03222, EC 1.3.3.4). Catalysed by protoporphyrinogen/coproporphyrinogen III oxidase: hemG (D3A95_01045).
Step 10: Protoporphyrin <=> Heme. Reaction R00310.

Ornithine-ammonia cycle (module M00978, complete in this genome):
Step 1: Ammonia <=> L-Glutamine. ATP + L-Glutamate + Ammonia <=> ADP + Orthophosphate + L-Glutamine (R00253, EC 6.3.1.2). Catalysed by glutamine synthetase: glnA (D3A95_06265).
Step 2: L-Glutamine <=> Carbamoyl phosphate. 2 ATP + L-Glutamine + HCO3- + H2O <=> 2 ADP + Orthophosphate + L-Glutamate + Carbamoyl phosphate (R00575, EC 6.3.5.5). Catalysed by carbamoyl-phosphate synthase large subunit: carB (D3A95_08935); carbamoyl-phosphate synthase small subunit: carA (D3A95_11760).
Step 3: Carbamoyl phosphate <=> L-Citrulline. Carbamoyl phosphate + L-Ornithine <=> Orthophosphate + L-Citrulline (R01398, EC 2.1.3.3). Catalysed by ornithine carbamoyltransferase: argF (D3A95_00745).
Step 4: L-Citrulline <=> N-(L-Arginino)succinate. ATP + L-Citrulline + L-Aspartate <=> AMP + Diphosphate + N-(L-Arginino)succinate (R01954, EC 6.3.4.5). Catalysed by argininosuccinate synthase: D3A95_11485.
Step 5: N-(L-Arginino)succinate <=> L-Arginine. N-(L-Arginino)succinate <=> Fumarate + L-Arginine (R01086, EC 4.3.2.1). Catalysed by argininosuccinate lyase: argH (D3A95_05510).
Step 6: L-Arginine <=> CO2 + Ammonia. L-Arginine + 2 H2O <=> L-Ornithine + CO2 + 2 Ammonia (R13308, EC 3.5.3.27). Catalysed by arginine dihydrolase / ornithine cyclodeaminase: D3A95_08665.

C5 isoprenoid biosynthesis, non-mevalonate pathway (module M00096, complete in this genome):
Step 1: D-Glyceraldehyde 3-phosphate + Pyruvate <=> 1-Deoxy-D-xylulose 5-phosphate. Pyruvate + D-Glyceraldehyde 3-phosphate <=> 1-Deoxy-D-xylulose 5-phosphate + CO2 (R05636, EC 2.2.1.7). Catalysed by 1-deoxy-D-xylulose-5-phosphate synthase: D3A95_00680.
Step 2: 1-Deoxy-D-xylulose 5-phosphate <=> 2-C-Methyl-D-erythritol 4-phosphate. Reaction R05688.
Step 3: 2-C-Methyl-D-erythritol 4-phosphate <=> 4-(Cytidine 5'-diphospho)-2-C-methyl-D-erythritol. 2-C-Methyl-D-erythritol 4-phosphate + CTP <=> 4-(Cytidine 5'-diphospho)-2-C-methyl-D-erythritol + Diphosphate (R05633, EC 2.7.7.60). Catalysed by 2-C-methyl-D-erythritol 4-phosphate cytidylyltransferase: D3A95_05235.
Step 4: 4-(Cytidine 5'-diphospho)-2-C-methyl-D-erythritol <=> 2-Phospho-4-(cytidine 5'-diphospho)-2-C-methyl-D-erythritol. Reaction R05634.
Step 5: 2-Phospho-4-(cytidine 5'-diphospho)-2-C-methyl-D-erythritol <=> 2-C-Methyl-D-erythritol 2,4-cyclodiphosphate. Reaction R05637.
Step 6: 2-C-Methyl-D-erythritol 2,4-cyclodiphosphate <=> 1-Hydroxy-2-methyl-2-butenyl 4-diphosphate. 2-C-Methyl-D-erythritol 2,4-cyclodiphosphate + 2 Reduced ferredoxin <=> 1-Hydroxy-2-methyl-2-butenyl 4-diphosphate + H2O + 2 Oxidized ferredoxin (R08689, EC 1.17.7.1). Catalysed by (E)-4-hydroxy-3-methylbut-2-enyl-diphosphate synthase: ispG (D3A95_05485). Alternatively: 1-Hydroxy-2-methyl-2-butenyl 4-diphosphate + H2O + Oxidized flavodoxin <=> 2-C-Methyl-D-erythritol 2,4-cyclodiphosphate + Reduced flavodoxin (R10859, EC 1.17.7.3). Catalysed by (E)-4-hydroxy-3-methylbut-2-enyl-diphosphate synthase: ispG.
Step 7: 1-Hydroxy-2-methyl-2-butenyl 4-diphosphate <=> Isopentenyl diphosphate. Reaction R05884.
Step 8: Isopentenyl diphosphate <=> Dimethylallyl diphosphate (R01123, EC 5.3.3.2). Catalysed by isopentenyl-diphosphate Delta-isomerase: fni (D3A95_12955).

dTDP-L-Rha biosynthesis, Glc-1P => dTDP-L-Rha (module M00793, complete in this genome):
Step 1: D-Glucose 1-phosphate <=> dTDP-glucose. dTTP + D-Glucose 1-phosphate <=> Diphosphate + dTDP-glucose (R02328, EC 2.7.7.24). Catalysed by glucose-1-phosphate thymidylyltransferase: rfbA (D3A95_06825).
Step 2: dTDP-glucose <=> dTDP-4-oxo-6-deoxy-D-glucose. dTDP-glucose <=> dTDP-4-oxo-6-deoxy-D-glucose + H2O (R06513, EC 4.2.1.46). Catalysed by dTDP-glucose 4,6-dehydratase: rfbB (D3A95_06830).
Step 3: dTDP-4-oxo-6-deoxy-D-glucose <=> dTDP-4-dehydro-beta-L-rhamnose (R06514, EC 5.1.3.13). Catalysed by dTDP-4-dehydrorhamnose 3,5-epimerase: rfbC (D3A95_06820).
Step 4: dTDP-4-dehydro-beta-L-rhamnose <=> dTDP-L-rhamnose. dTDP-L-rhamnose + NADP+ <=> dTDP-4-dehydro-beta-L-rhamnose + NADPH + H+ (R02777, EC 1.1.1.133). Catalysed by dTDP-4-dehydrorhamnose reductase: rfbD (D3A95_04390).

Tryptophan biosynthesis, chorismate => tryptophan (module M00023, complete in this genome):
Step 1: Chorismate <=> Anthranilate. Chorismate + Ammonia <=> Anthranilate + Pyruvate + H2O (R00985, EC 4.1.3.27). Catalysed by anthranilate synthase component I: trpE (D3A95_03130); anthranilate synthase component II: D3A95_01285. Alternatively: Chorismate + L-Glutamine <=> Anthranilate + Pyruvate + L-Glutamate (R00986, EC 4.1.3.27). Catalysed by anthranilate synthase component I: trpE; anthranilate synthase component II: D3A95_01285.
Step 2: Anthranilate <=> N-(5-Phospho-D-ribosyl)anthranilate. Reaction R01073.
Step 3: N-(5-Phospho-D-ribosyl)anthranilate <=> 1-(2-Carboxyphenylamino)-1-deoxy-D-ribulose 5-phosphate. Reaction R03509.
Step 4: 1-(2-Carboxyphenylamino)-1-deoxy-D-ribulose 5-phosphate <=> Indoleglycerol phosphate. 1-(2-Carboxyphenylamino)-1-deoxy-D-ribulose 5-phosphate <=> Indoleglycerol phosphate + CO2 + H2O (R03508, EC 4.1.1.48). Catalysed by indole-3-glycerol phosphate synthase: trpC (D3A95_11430).
Step 5: Indoleglycerol phosphate <=> L-Tryptophan. Reaction R02722.

Leucine biosynthesis, 2-oxoisovalerate => 2-oxoisocaproate (module M00432, complete in this genome):
Step 1: 3-Methyl-2-oxobutanoic acid + Acetyl-CoA <=> alpha-Isopropylmalate. Reaction R01213.
Step 2: alpha-Isopropylmalate <=> (2R,3S)-3-Isopropylmalate. alpha-Isopropylmalate <=> 2-Isopropylmaleate + H2O (R03968, EC 4.2.1.33). Catalysed by 3-isopropylmalate/(R)-2-methylmalate dehydratase large subunit: leuC (D3A95_04600); 3-isopropylmalate/(R)-2-methylmalate dehydratase small subunit: leuD (D3A95_09985). Then: (2R,3S)-3-Isopropylmalate <=> 2-Isopropylmaleate + H2O (R04001, EC 4.2.1.33). Catalysed by 3-isopropylmalate/(R)-2-methylmalate dehydratase large subunit: leuC; 3-isopropylmalate/(R)-2-methylmalate dehydratase small subunit: leuD.
Step 3: (2R,3S)-3-Isopropylmalate => 4-Methyl-2-oxopentanoate. (2R,3S)-3-Isopropylmalate + NAD+ <=> (2S)-2-Isopropyl-3-oxosuccinate + NADH + H+ (R04426, EC 1.1.1.85). Catalysed by 3-isopropylmalate dehydrogenase: leuB (D3A95_06205). Then: 4-Methyl-2-oxopentanoate + CO2 <=> (2S)-2-Isopropyl-3-oxosuccinate (R01652). Non-enzymatic.

Cysteine biosynthesis, serine => cysteine (module M00021, complete in this genome):
Step 1: L-Serine <=> O-Acetyl-L-serine. L-Serine + Acetyl-CoA <=> O-Acetyl-L-serine + CoA (R00586, EC 2.3.1.30). Catalysed by serine O-acetyltransferase: cysE (D3A95_03935).
Step 2: O-Acetyl-L-serine + Hydrogen sulfide <=> L-Cysteine. O-Acetyl-L-serine + Hydrogen sulfide <=> L-Cysteine + Acetate (R00897, EC 2.5.1.47). Catalysed by cysteine synthase: D3A95_08000, cysK (D3A95_08640).

Shikimate pathway, phosphoenolpyruvate + erythrose-4P => chorismate (module M00022, partly present):
Step 1: Phosphoenolpyruvate + D-Erythrose 4-phosphate <=> 2-Dehydro-3-deoxy-D-arabino-heptonate 7-phosphate. Phosphoenolpyruvate + D-Erythrose 4-phosphate + H2O <=> 2-Dehydro-3-deoxy-D-arabino-heptonate 7-phosphate + Orthophosphate (R01826, EC 2.5.1.54). Catalysed by 3-deoxy-7-phosphoheptulonate synthase: aroF (D3A95_05535).
Step 2: 2-Dehydro-3-deoxy-D-arabino-heptonate 7-phosphate <=> 3-Dehydroquinate. Reaction R03083.
Step 3: 3-Dehydroquinate <=> 3-Dehydroshikimate. 3-Dehydroquinate <=> 3-Dehydroshikimate + H2O (R03084, EC 4.2.1.10). Catalysed by 3-dehydroquinate dehydratase II: aroQ (D3A95_08590).
Step 4: 3-Dehydroshikimate <=> Shikimate. Reaction R02413.
Step 5: Shikimate <=> Shikimate 3-phosphate. ATP + Shikimate <=> ADP + Shikimate 3-phosphate (R02412, EC 2.7.1.71). Catalysed by shikimate kinase: D3A95_04085.
Step 6: Shikimate 3-phosphate <=> 5-O-(1-Carboxyvinyl)-3-phosphoshikimate. Phosphoenolpyruvate + Shikimate 3-phosphate <=> Orthophosphate + 5-O-(1-Carboxyvinyl)-3-phosphoshikimate (R03460, EC 2.5.1.19). Catalysed by 3-phosphoshikimate 1-carboxyvinyltransferase: aroA (D3A95_05620).
Step 7: 5-O-(1-Carboxyvinyl)-3-phosphoshikimate <=> Chorismate. 5-O-(1-Carboxyvinyl)-3-phosphoshikimate <=> Chorismate + Orthophosphate (R01714, EC 4.2.3.5). Catalysed by chorismate synthase: aroC (D3A95_06855).

Histidine biosynthesis, PRPP => histidine (module M00026, partly present):
Step 1: 5-Phospho-alpha-D-ribose 1-diphosphate <=> 1-(5-Phospho-D-ribosyl)-ATP. Reaction R01071.
Step 2: 1-(5-Phospho-D-ribosyl)-ATP <=> Phosphoribosyl-AMP. Reaction R04035.
Step 3: Phosphoribosyl-AMP <=> 5-(5-Phospho-D-ribosylaminoformimino)-1-(5-phosphoribosyl)-imidazole-4-carboxamide. Reaction R04037.
Step 4: 5-(5-Phospho-D-ribosylaminoformimino)-1-(5-phosphoribosyl)-imidazole-4-carboxamide <=> N-(5'-Phospho-D-1'-ribulosylformimino)-5-amino-1-(5''-phospho-D-ribosyl)-4-imidazolecarboxamide (R04640, EC 5.3.1.16). Catalysed by phosphoribosylformimino-5-aminoimidazole carboxamide ribotide isomerase: hisA (D3A95_00030).
Step 5: N-(5'-Phospho-D-1'-ribulosylformimino)-5-amino-1-(5''-phospho-D-ribosyl)-4-imidazolecarboxamide <=> D-erythro-1-(Imidazol-4-yl)glycerol 3-phosphate. N-(5'-Phospho-D-1'-ribulosylformimino)-5-amino-1-(5''-phospho-D-ribosyl)-4-imidazolecarboxamide + L-Glutamine <=> D-erythro-1-(Imidazol-4-yl)glycerol 3-phosphate + 1-(5'-Phosphoribosyl)-5-amino-4-imidazolecarboxamide + L-Glutamate (R04558, EC 4.3.2.10). Catalysed by imidazole glycerol-phosphate synthase subunit HisF: hisF (D3A95_01210); imidazole glycerol-phosphate synthase subunit HisH: hisH (D3A95_11010).
Step 6: D-erythro-1-(Imidazol-4-yl)glycerol 3-phosphate <=> 3-(Imidazol-4-yl)-2-oxopropyl phosphate. D-erythro-1-(Imidazol-4-yl)glycerol 3-phosphate <=> 3-(Imidazol-4-yl)-2-oxopropyl phosphate + H2O (R03457, EC 4.2.1.19). Catalysed by imidazoleglycerol-phosphate dehydratase: hisB (D3A95_11295).
Step 7: 3-(Imidazol-4-yl)-2-oxopropyl phosphate <=> L-Histidinol phosphate. Reaction R03243.
Step 8: L-Histidinol phosphate <=> L-Histidinol. Reaction R03013.
Step 9: L-Histidinol <=> L-Histidinal. L-Histidinol + NAD+ <=> L-Histidinal + NADH + H+ (R03012, EC 1.1.1.23). Catalysed by histidinol dehydrogenase: hisD (D3A95_07640).
Step 10: L-Histidinal <=> L-Histidine. L-Histidinal + H2O + NAD+ <=> L-Histidine + NADH + H+ (R01163, EC 1.1.1.23). Catalysed by histidinol dehydrogenase: hisD.

Phenylalanine biosynthesis, chorismate => phenylpyruvate => phenylalanine (module M00024, partly present):
Step 1: Chorismate <=> Prephenate (R01715, EC 5.4.99.5). Catalysed by chorismate mutase: aroH (D3A95_10520).
Step 2: Prephenate <=> Phenylpyruvate. Prephenate <=> Phenylpyruvate + H2O + CO2 (R01373, EC 4.2.1.51). Catalysed by prephenate dehydratase: pheA (D3A95_06905).
Step 3: Phenylpyruvate <=> L-Phenylalanine. L-Phenylalanine + 2-Oxoglutarate <=> Phenylpyruvate + L-Glutamate (R00694, EC 2.6.1.1). Catalysed by aspartate aminotransferase: D3A95_08785.

Further reactions:
* 15-cis-Phytoene <=> 15,9'-dicis-Phytofluene. 15-cis-Phytoene + Plastoquinone <=> 15,9'-dicis-Phytofluene + Plastoquinol (R09653, EC 1.3.5.5). Catalysed by 15-cis-phytoene desaturase: pds (D3A95_11950).
* 15,9'-dicis-Phytofluene <=> 9,15,9'-tricis-zeta-Carotene. 15,9'-dicis-Phytofluene + Plastoquinone <=> 9,15,9'-tricis-zeta-Carotene + Plastoquinol (R09654, EC 1.3.5.5). Catalysed by 15-cis-phytoene desaturase: pds.
* 9,9'-dicis-zeta-Carotene <=> 7,9,9'-tricis-Neurosporene. 9,9'-dicis-zeta-Carotene + Quinone <=> 7,9,9'-tricis-Neurosporene + Hydroquinone (R09656, EC 1.3.5.6). Catalysed by zeta-carotene desaturase: zds (D3A95_05655).
* 7,9,9'-tricis-Neurosporene <=> 7,9,7',9'-tetracis-Lycopene. 7,9,9'-tricis-Neurosporene + Quinone <=> 7,9,7',9'-tetracis-Lycopene + Hydroquinone (R09658, EC 1.3.5.6). Catalysed by zeta-carotene desaturase: zds.
* all-trans-Phytofluene <=> all-trans-zeta-Carotene. all-trans-Phytofluene + Acceptor <=> all-trans-zeta-Carotene + Reduced acceptor (R04787, EC 1.3.5.5). Catalysed by 15-cis-phytoene desaturase: pds.
* all-trans-zeta-Carotene <=> all-trans-Neurosporene. all-trans-zeta-Carotene + Reduced acceptor + Oxygen <=> all-trans-Neurosporene + 2 H2O + Acceptor (R04798, EC 1.3.5.6). Catalysed by zeta-carotene desaturase: zds.
* all-trans-Neurosporene <=> Lycopene. all-trans-Neurosporene + Reduced acceptor + Oxygen <=> Lycopene + Acceptor + 2 H2O (R04800, EC 1.3.5.6). Catalysed by zeta-carotene desaturase: zds.
* Chorismate <=> Isochorismate (R01717, EC 5.4.4.2). Catalysed by menaquinone-specific isochorismate synthase: D3A95_03465.
* Isochorismate <=> 2-Succinyl-5-enolpyruvyl-6-hydroxy-3-cyclohexene-1-carboxylate. Isochorismate + 2-Oxoglutarate <=> 2-Succinyl-5-enolpyruvyl-6-hydroxy-3-cyclohexene-1-carboxylate + CO2 (R08165, EC 2.2.1.9). Catalysed by 2-succinyl-5-enolpyruvyl-6-hydroxy-3-cyclohexene-1-carboxylate synthase: menD (D3A95_11275).
* 2-Succinylbenzoyl-CoA <=> 1,4-Dihydroxy-2-naphthoyl-CoA. 2-Succinylbenzoyl-CoA <=> 1,4-Dihydroxy-2-naphthoyl-CoA + H2O (R07263, EC 4.1.3.36). Catalysed by naphthoate synthase: menB (D3A95_09150).
* 2-Carboxy-1,4-naphthoquinone + Phytyl diphosphate <=> 2-Phytyl-1,4-naphthoquinone. Phytyl diphosphate + 2-Carboxy-1,4-naphthoquinone <=> 2-Phytyl-1,4-naphthoquinone + Diphosphate + CO2 (R12255, EC 2.5.1.130). Catalysed by 2-carboxy-1,4-naphthoquinone phytyltransferase: menA (D3A95_07390).
* Demethylphylloquinol <=> Phylloquinol. Demethylphylloquinol + S-Adenosyl-L-methionine <=> Phylloquinol + S-Adenosyl-L-homocysteine (R04994, EC 2.1.1.329). Catalysed by demethylphylloquinol methyltransferase: ubiE (D3A95_08700).
* Glycolate + Oxygen <=> Glyoxylate + Hydrogen peroxide (R00475, EC 1.1.3.15). Catalysed by glycolate dehydrogenase FAD-linked subunit: D3A95_10620; glycolate dehydrogenase FAD-binding subunit: D3A95_03080.
* Glycine <=> Ammonia. Glycine + Tetrahydrofolate + NAD+ <=> 5,10-Methylenetetrahydrofolate + Ammonia + CO2 + NADH + H+ (R01221, EC 1.4.1.27). Catalysed by glycine cleavage system P protein (glycine dehydrogenase): gcvP (D3A95_10755); dihydrolipoyl dehydrogenase: lpdA (D3A95_04015); glycine cleavage system T protein (aminomethyltransferase): gcvT (D3A95_11675); glycine cleavage system H protein: gcvH (D3A95_03160).
* GTP <=> 2,5-Diamino-6-(5-phospho-D-ribosylamino)pyrimidin-4(3H)-one. GTP + 4 H2O <=> Formate + 2,5-Diamino-6-(5-phospho-D-ribosylamino)pyrimidin-4(3H)-one + 2 Orthophosphate (R00425, EC 3.5.4.25). Catalysed by 3,4-dihydroxy 2-butanone 4-phosphate synthase / GTP cyclohydrolase II: ribA (D3A95_10115).
* 2,5-Diamino-6-(5-phospho-D-ribosylamino)pyrimidin-4(3H)-one <=> 5-Amino-6-(5'-phosphoribosylamino)uracil. 2,5-Diamino-6-(5-phospho-D-ribosylamino)pyrimidin-4(3H)-one + H2O <=> 5-Amino-6-(5'-phosphoribosylamino)uracil + Ammonia (R03459, EC 3.5.4.26). Catalysed by diaminohydroxyphosphoribosylaminopyrimidine deaminase / 5-amino-6-(5-phosphoribosylamino)uracil reductase: ribD (D3A95_07130).
* 5-Amino-6-(5'-phosphoribosylamino)uracil <=> 5-Amino-6-(5'-phospho-D-ribitylamino)uracil. 5-Amino-6-(5'-phospho-D-ribitylamino)uracil + NADP+ <=> 5-Amino-6-(5'-phosphoribosylamino)uracil + NADPH + H+ (R03458, EC 1.1.1.193). Catalysed by diaminohydroxyphosphoribosylaminopyrimidine deaminase / 5-amino-6-(5-phosphoribosylamino)uracil reductase: ribD.
* D-Ribulose 5-phosphate <=> L-3,4-Dihydroxybutan-2-one 4-phosphate. D-Ribulose 5-phosphate <=> L-3,4-Dihydroxybutan-2-one 4-phosphate + Formate (R07281, EC 4.1.99.12). Catalysed by 3,4-dihydroxy 2-butanone 4-phosphate synthase / GTP cyclohydrolase II: ribA.
* D-Fructose 6-phosphate <=> D-Mannose 6-phosphate. D-Mannose 6-phosphate <=> D-Fructose 6-phosphate (R00772, EC 5.3.1.8). Catalysed by mannose-1-phosphate guanylyltransferase / mannose-6-phosphate isomerase: D3A95_09460.
* D-Mannose 1-phosphate <=> GDP-mannose. GTP + D-Mannose 1-phosphate <=> Diphosphate + GDP-mannose (R00885, EC 2.7.7.13). Catalysed by mannose-1-phosphate guanylyltransferase / mannose-6-phosphate isomerase: D3A95_09460.
* Uroporphyrinogen III <=> Precorrin 2. 2 S-Adenosyl-L-methionine + Uroporphyrinogen III <=> 2 S-Adenosyl-L-homocysteine + Precorrin 2 (R03194, EC 2.1.1.107). Catalysed by uroporphyrin-III C-methyltransferase: cobA (D3A95_11350); uroporphyrinogen III methyltransferase / synthase: cobA.
* Anthraniloyl-CoA <=> 2-Methylquinolin-4-ol. Anthraniloyl-CoA + 2 Malonyl-CoA <=> 2-Methylquinolin-4-ol + 3 CO2 + 3 CoA (R12049, EC 2.3.1.-). Catalysed by acyl carrier protein: acpP (D3A95_06125).
* L-Aspartate 4-semialdehyde <=> (2S,4S)-4-Hydroxy-2,3,4,5-tetrahydrodipicolinate. L-Aspartate 4-semialdehyde + Pyruvate <=> (2S,4S)-4-Hydroxy-2,3,4,5-tetrahydrodipicolinate + H2O (R10147, EC 4.3.3.7). Catalysed by 4-hydroxy-tetrahydrodipicolinate synthase: dapA (D3A95_03435).
* 2,3,4,5-Tetrahydrodipicolinate <=> LL-2,6-Diaminoheptanedioate. LL-2,6-Diaminoheptanedioate + 2-Oxoglutarate <=> 2,3,4,5-Tetrahydrodipicolinate + L-Glutamate + H2O (R07613, EC 2.6.1.83). Catalysed by LL-diaminopimelate aminotransferase: D3A95_08325.
* meso-2,6-Diaminoheptanedioate <=> L-Lysine. meso-2,6-Diaminoheptanedioate <=> L-Lysine + CO2 (R00451, EC 4.1.1.20). Catalysed by diaminopimelate decarboxylase: lysA (D3A95_10300).
* Acetyl-CoA + Oxaloacetate <=> Citrate. Citrate + CoA <=> Acetyl-CoA + H2O + Oxaloacetate (R00351, EC 2.3.3.5). Catalysed by 2-methylcitrate synthase: D3A95_12570.
